NL_bin_18_pep (JianfengLiu1/Biohydrogen_GEMs_iMeta): Reactions with no subsystem
Organism: an organism or community that the file does not name
134 reactions and 7 genes.

1. Anthranilate synthase (NH3) (ANSN)
   Chorismate + Ammonia => Anthranilate + H2O + Pyruvate  (cytosol)
   Genes: NL_bin_18_GM000712

2. CTP synthase (NH3) (CTPS1_2)
   ATP + Ammonia + UTP => ADP + CTP + H+ + Phosphate  (cytosol)
   Genes: NL_bin_18_GM001246

3. Biomass reaction (Growth)
   0.000223 10-Formyltetrahydrofolate + 0.513689 L-Alanine + 0.000223 S-Adenosyl-L-methionine + 0.295792 L-Arginine + 0.241055 L-Asparagine + 0.241055 L-Aspartate + 54.1248 ATP + 0.005205 Calcium + 0.005205 Chloride + 0.000576 Coenzyme A + 0.0001 Co2+ + 0.133508 CTP + 0.000709 Copper + 0.09158 L-Cysteine + 0.026166 DATP + 0.027017 DCTP + 0.027017 DGTP + 0.026166 DTTP + 0.000223 Flavin adenine dinucleotide oxidized + 0.006715 Fe2+ + 0.007808 Iron (Fe3+) + 0.26316 L-Glutamine + 0.26316 L-Glutamate + 0.612638 Glycine + 0.215096 GTP + 48.6015 H2O + 0.094738 L-Histidine + 0.290529 L-Isoleucine + 0.195193 Potassium + 0.450531 L-Leucine + 0.343161 L-Lysine + 0.153686 L-Methionine + 0.008675 Magnesium + 0.000223 5,10-Methylenetetrahydrofolate + 0.000691 Manganese + 0.0001 Menaquinol 8 + 0.001831 Nicotinamide adenine dinucleotide + 0.000447 Nicotinamide adenine dinucleotide phosphate + 0.185265 L-Phenylalanine + 0.221055 L-Proline + 0.000223 Pyridoxal 5'-phosphate + 0.000223 Riboflavin C17H20N4O6 + 0.215792 L-Serine + 0.004338 Sulfate + 0.000223 5,6,7,8-Tetrahydrofolate + 0.000223 Thiamine diphosphate + 0.253687 L-Threonine + 0.056843 L-Tryptophan + 0.137896 L-Tyrosine + 0.1 Undecaprenyl-diphospho-N-acetylmuramoyl-(N-acetylglucosamine)-L-ala-D-glu-meso-2,6-diaminopimeloyl-D-ala-D-ala + 0.144104 UTP + 0.423162 L-Valine + 0.000341 Zinc => 53.95 ADP + 53.95 H+ + 53.9457 Phosphate + 0.773903 Diphosphate  (cytosol)

4. 1 4 dihydroxy 2 naphthoate octaprenyltransferase (DHNAOT_1)
   1,4-Dihydroxy-2-naphthoate + Nicotinamide adenine dinucleotide + All-trans-Octaprenyl diphosphate => 2-Demethylmenaquinone 8 + CO2 + Nicotinamide adenine dinucleotide - reduced + Diphosphate  (cytosol)

5. Glutamine synthetase (GLNS_1)
   ATP + L-Glutamate + Ammonia => ADP + L-Glutamine + Phosphate  (cytosol)
   Genes: NL_bin_18_GM000755

6. Glutamate dehydrogenase (NADP) (GLUDy_1)
   L-Glutamate + H2O + Nicotinamide adenine dinucleotide phosphate <=> 2-Oxoglutarate + 2 H+ + Nicotinamide adenine dinucleotide phosphate - reduced + Ammonia  (cytosol)
   Genes: NL_bin_18_GM001112

7. Ferredoxin-Nitrite Reductase (NOR_syn_1)
   6 Reduced ferredoxin + 7 H+ + Nitrite => 6 Oxidized ferredoxin + 2 H2O + Ammonia  (cytosol)

8. NADH oxidase (NOX), EC 1.6.3.1, 1.6.3.3
   H+ + Nicotinamide adenine dinucleotide - reduced + O2 => Hydrogen peroxide + Nicotinamide adenine dinucleotide  (cytosol)
   Genes: NL_bin_18_GM001483 or (NL_bin_18_GM000737 and NL_bin_18_GM000738)

9. Aromatic amino acid aminotransferase phenylalanine (araphe2)
   (S)-3-Methyl-2-oxopentanoate + L-Phenylalanine <=> L-Isoleucine + Phenylpyruvate  (cytosol)

10. (R)-Propane-1,2-diol exchange (EX_12ppd__R_e)
   (R)-Propane-1,2-diol <=>  (extracellular space)

11. 2 5 diketo D gluconate exchange (EX_25dkglcn_e)
   2,5-diketo-D-gluconate <=>  (extracellular space)

12. 2 Phosphoglycolate exchange (EX_2pglyc_e)
   2-Phosphoglycolate <=>  (extracellular space)

13. Exchange of 4-ammoniobutanal (EX_4abutn_e)
   4-Aminobutanal <=>  (extracellular space)

14. 4-Amino-5-hydroxymethyl-2-methylpyrimidin e exchange (EX_4ahmmp_e)
   4-Amino-5-hydroxymethyl-2-methylpyrimidine <=>  (extracellular space)

15. 4-Hydroxy-benzyl alcohol exchange (EX_4hba_e)
   4-Hydroxy-benzyl alcohol <=>  (extracellular space)

16. 5-Dehydro-D-gluconate exchange (EX_5dglcn_e)
   5-Dehydro-D-gluconate <=>  (extracellular space)

17. EX_5mdru1p_e
   5-Methylthio-5-deoxy-D-ribulose 1-phosphate <=>  (extracellular space)

18. L-alanine-D-glutamate-meso-2,6-diaminoheptanedioate exchange (EX_LalaDgluMdap_e)
   L-alanine-D-glutamate-meso-2,6-diaminoheptanedioate <=>  (extracellular space)

19. Acetoacetate exchange (EX_acac_e)
   Acetoacetate <=>  (extracellular space)

20. Acetaldehyde exchange (EX_acald_e)
   Acetaldehyde <=>  (extracellular space)

21. EX actn R LPAREN e RPAREN (EX_actn__R_e)
   R Acetoin <=>  (extracellular space)

22. Ala L asp L exchange (EX_ala_L_asp__L_e)
   Ala L asp L <=>  (extracellular space)

23. Ala L glu L exchange (EX_ala_L_glu__L_e)
   Ala L glu L <=>  (extracellular space)

24. EX_ala_L_thr__L_e
   Ala-L-Thr-L <=>  (extracellular space)

25. L-Alanine exchange (EX_ala__L_e)
   L-Alanine <=>  (extracellular space)

26. Ala-gln exchange (EX_ala_gln_e)
   Ala-Gln <=>  (extracellular space)

27. Ala-His exchange (EX_ala_his_e)
   Ala-His <=>  (extracellular space)

28. Ala-leu exchange (EX_ala_leu_e)
   Ala-Leu <=>  (extracellular space)

29. D-Alanyl-D-alanine exchange (EX_alaala_e)
   D-Alanyl-D-alanine <=>  (extracellular space)

30. L-alanylglycine exchange (EX_alagly_e)
   L-alanylglycine <=>  (extracellular space)

31. N-Acetyl-D-glucosamine(anhydrous)N-Acetylmuramic acid exchange (EX_anhgm_e)
   N-Acetyl-D-glucosamine(anhydrous)N-Acetylmuramic acid <=>  (extracellular space)

32. L-Arginine exchange (EX_arg__L_e)
   L-Arginine <=>  (extracellular space)

33. L-Asparagine exchange (EX_asn__L_e)
   L-Asparagine <=>  (extracellular space)

34. L-Aspartate exchange (EX_asp__L_e)
   L-Aspartate <=>  (extracellular space)

35. Biotin exchange (EX_btn_e)
   Biotin <=>  (extracellular space)

36. Butyrate (n-C4:0) exchange (EX_but_e)
   Butyrate (n-C4:0) <=>  (extracellular space)

37. Benzoate exchange (EX_bz_e)
   Benzoate <=>  (extracellular space)

38. Calcium exchange (EX_ca2_e), EC 3.6.3.8
   Calcium <=>  (extracellular space)

39. Citrate exchange (EX_cit_e)
   Citrate <=>  (extracellular space)

40. Chloride exchange (EX_cl_e)
   Chloride <=>  (extracellular space)

41. CO2 exchange (EX_co2_e)
   CO2 <=>  (extracellular space)

42. Co2+ exchange (EX_cobalt2_e)
   Co2+ <=>  (extracellular space)

43. Cu2+ exchange (EX_cu2_e)
   Copper <=>  (extracellular space)

44. L-Cysteine exchange (EX_cys__L_e)
   L-Cysteine <=>  (extracellular space)

45. Cytidine exchange (EX_cytd_e)
   Cytidine <=>  (extracellular space)

46. Dodecanoate (n-C12:0) exchange (EX_ddca_e)
   Dodecanoate (n-C12:0) <=>  (extracellular space)

47. Ethanolamine exchange (EX_etha_e)
   Ethanolamine <=>  (extracellular space)

48. Ethanesulfonate exchange (EX_eths_e)
   Ethanesulfonate <=>  (extracellular space)

49. Formaldehyde exchange (EX_fald_e)
   Formaldehyde <=>  (extracellular space)

50. Fe2+ exchange (EX_fe2_e)
   Fe2+ <=>  (extracellular space)

51. Fe3+ exchange (EX_fe3_e)
   Iron (Fe3+) <=>  (extracellular space)

52. Fe(III)dicitrate exchange (EX_fe3dcit_e)
   Fe(III)dicitrate <=>  (extracellular space)

53. Ferrypyoverdine  P putida KT2440 specific  exchange (EX_fe3pyovd_kt_e)
   Ferrypyoverdine P putida KT2440 specific <=>  (extracellular space)

54. EX fol LPAREN e RPAREN (EX_fol_e)
   Folate <=>  (extracellular space)

55. EX_fuc_e
   L-fuculose <=>  (extracellular space)

56. Fumarate exchange (EX_fum_e)
   Fumarate <=>  (extracellular space)

57. D-Glucose exchange (EX_glc__D_e)
   D-Glucose <=>  (extracellular space)

58. L-Glutamine exchange (EX_gln__L_e)
   L-Glutamine <=>  (extracellular space)

59. L-Glutamate exchange (EX_glu__L_e)
   L-Glutamate <=>  (extracellular space)

60. Gly asn L exchange (EX_gly_asn__L_e)
   Gly asn L <=>  (extracellular space)

61. Gly asp L exchange (EX_gly_asp__L_e)
   Gly asp L <=>  (extracellular space)

62. Gly-cys exchange (EX_gly_cys_e)
   Gly-Cys <=>  (extracellular space)

63. Glycine exchange (EX_gly_e)
   Glycine <=>  (extracellular space)

64. EX_gly_gln_e
   Gly-Gln <=>  (extracellular space)

65. Gly glu L exchange (EX_gly_glu__L_e)
   Gly glu L <=>  (extracellular space)

66. EX_gly_leu_e
   Gly-Leu <=>  (extracellular space)

67. Gly-met exchange (EX_gly_met_e)
   Gly-Met <=>  (extracellular space)

68. Gly-Phe exchange (EX_gly_phe_e)
   Gly-Phe <=>  (extracellular space)

69. Gly pro L exchange (EX_gly_pro__L_e)
   Gly pro L C7H12N2O3 <=>  (extracellular space)

70. Gly-tyr exchange (EX_gly_tyr_e)
   Gly-Tyr <=>  (extracellular space)

71. Glycine betaine exchange (EX_glyb_e)
   Glycine betaine <=>  (extracellular space)

72. EX_glyglygln_e
   Glycine-glycine-glutamine tripeptide <=>  (extracellular space)

73. Reduced glutathione exchange (EX_gthrd_e)
   Reduced glutathione <=>  (extracellular space)

74. Guanine exchange (EX_gua_e)
   Guanine <=>  (extracellular space)

75. H2 exchange (EX_h2_e)
   Hydrogen <=>  (extracellular space)

76. H2O exchange (EX_h2o_e)
   H2O <=>  (extracellular space)

77. Hydrogen sulfide exchange (EX_h2s_e)
   Hydrogen sulfide <=>  (extracellular space)

78. H+ exchange (EX_h_e)
   H+ <=>  (extracellular space)

79. EX_ham_e
   Hydroxylamine <=>  (extracellular space)

80. Hexadecenoate (n-C16:1) exchange (EX_hdcea_e)
   Hexadecenoate (n-C16:1) <=>  (extracellular space)

81. L-Histidine exchange (EX_his__L_e)
   L-Histidine <=>  (extracellular space)

82. Hexanoate (n-C6:0) exchange (EX_hxa_e)
   Hexanoate (n-C6:0) <=>  (extracellular space)

83. L-Isoleucine exchange (EX_ile__L_e)
   L-Isoleucine <=>  (extracellular space)

84. Indole exchange (EX_indole_e)
   Indole <=>  (extracellular space)

85. K+ exchange (EX_k_e)
   Potassium <=>  (extracellular space)

86. L-Lactate exchange (EX_lac__L_e)
   L-Lactate <=>  (extracellular space)

87. L-Leucine exchange (EX_leu__L_e)
   L-Leucine <=>  (extracellular space)

88. L-Lysine exchange (EX_lys__L_e)
   L-Lysine <=>  (extracellular space)

89. EX_lysglugly_e
   Lysine-glutamine-glycine tripeptide <=>  (extracellular space)

90. EX m xyl LPAREN e RPAREN (EX_m_xyl_e)
   M-Xylene <=>  (extracellular space)

91. L-Malate exchange (EX_mal__L_e)
   L-Malate <=>  (extracellular space)

92. Met L ala L exchange (EX_met_L_ala__L_e)
   Met L ala L C8H16N2O3S <=>  (extracellular space)

93. D-Methionine exchange (EX_met__D_e)
   D-Methionine <=>  (extracellular space)

94. L-Methionine exchange (EX_met__L_e)
   L-Methionine <=>  (extracellular space)

95. L Methionine S oxide exchange (EX_metox_e)
   L Methionine S oxide <=>  (extracellular space)

96. Mg exchange (EX_mg2_e)
   Magnesium <=>  (extracellular space)

97. Mn2+ exchange (EX_mn2_e)
   Manganese <=>  (extracellular space)

98. Methanesulfonate exchange (EX_mso3_e)
   Methanesulfonate <=>  (extracellular space)

99. Ammonia exchange (EX_nh4_e)
   Ammonium <=>  (extracellular space)

100. NMN exchange (EX_nmn_e)
   NMN <=>  (extracellular space)

101. Nitrite exchange (EX_no2_e)
   Nitrite <=>  (extracellular space)

102. O2 exchange (EX_o2_e)
   O2 <=>  (extracellular space)

103. EX p xyl LPAREN e RPAREN (EX_p_xyl_e)
   P-methyltoluene <=>  (extracellular space)

104. Phenylacetaldehyde exchange (EX_pacald_e)
   Phenylacetaldehyde <=>  (extracellular space)

105. L-Phenylalanine exchange (EX_phe__L_e)
   L-Phenylalanine <=>  (extracellular space)

106. Phosphate exchange (EX_pi_e)
   Phosphate <=>  (extracellular space)

107. Propanoyl phosphate exchange (EX_ppap_e)
   Propanoyl phosphate <=>  (extracellular space)

108. Diphosphate exchange (EX_ppi_e)
   Diphosphate <=>  (extracellular space)

109. L-Proline exchange (EX_pro__L_e)
   L-Proline <=>  (extracellular space)

110. EX_prohisglu_e
   Proline-histidine-glutamine tripeptide <=>  (extracellular space)

111. Putrescine exchange (EX_ptrc_e)
   Putrescine <=>  (extracellular space)

112. Pyoverdine  P putida specific  exchange (EX_pyovd_kt_e)
   Pyoverdine P putida specific <=>  (extracellular space)

113. D-Ribose exchange (EX_rib__D_e)
   D-Ribose <=>  (extracellular space)

114. Riboflavin exchange (EX_ribflv_e)
   Riboflavin C17H20N4O6 <=>  (extracellular space)

115. EX s LPAREN e RPAREN (EX_s_e)
   Sulfur <=>  (extracellular space)

116. D-Sorbitol exchange (EX_sbt__D_e)
   D-Sorbitol <=>  (extracellular space)

117. L-Serine exchange (EX_ser__L_e)
   L-Serine <=>  (extracellular space)

118. EX_serglugly_e
   Serine-glutamine-glycine tripeptide <=>  (extracellular space)

119. Sulfite exchange (EX_so3_e)
   Sulfite <=>  (extracellular space)

120. Sulfate exchange (EX_so4_e)
   Sulfate <=>  (extracellular space)

121. Spermidine exchange (EX_spmd_e)
   Spermidine <=>  (extracellular space)

122. Succinate exchange (EX_succ_e)
   Succinate <=>  (extracellular space)

123. Taurine exchange (EX_taur_e)
   Taurine <=>  (extracellular space)

124. Thiamin exchange (EX_thm_e)
   Thiamin <=>  (extracellular space)

125. L-Threonine exchange (EX_thr__L_e)
   L-Threonine <=>  (extracellular space)

126. Thymine exchange (EX_thym_e)
   Thymine <=>  (extracellular space)

127. EX tol LPAREN e RPAREN (EX_tol_e)
   Toluene <=>  (extracellular space)

128. L-Tryptophan exchange (EX_trp__L_e)
   L-Tryptophan <=>  (extracellular space)

129. Tetradecanoate (n-C14:0) exchange (EX_ttdca_e)
   Tetradecanoate (n-C14:0) <=>  (extracellular space)

130. Tetradecenoate (n-C14:1) exchange (EX_ttdcea_e)
   Tetradecenoate (n-C14:1) <=>  (extracellular space)

131. L-Tyrosine exchange (EX_tyr__L_e)
   L-Tyrosine <=>  (extracellular space)

132. Uracil exchange (EX_ura_e)
   Uracil <=>  (extracellular space)

133. L-Valine exchange (EX_val__L_e)
   L-Valine <=>  (extracellular space)

134. Zinc exchange (EX_zn2_e)
   Zinc <=>  (extracellular space)

Genes: NL_bin_18_GM000712, NL_bin_18_GM001246, NL_bin_18_GM000755, NL_bin_18_GM001112, NL_bin_18_GM001483, NL_bin_18_GM000737, NL_bin_18_GM000738